One subsystem of SRR9220353.asm1 (Gibbons-Lab/2021_microbiome_course_data), a genome-scale metabolic model of an organism or community that the file does not name: 8 reactions and 11 genes.
The model file names no subsystems; reactions are grouped by the subsystem or pathway that their identifiers have in BiGG, VMH, KEGG or MetaCyc, so a group may be only a fragment of its pathway.

- 3-Hydroxypropanal + H+ + NADH <=> 1,3-Propanediol + NAD+ in the cytosol. 1,3-propanediol dehydrogenase (EC 1.1.1.202), encoded by k141_42_75. Rhea 23188, 23189; KEGG R03119; MetaNetX MNXR94691.
- FAD + Glycerol 3-phosphate <=> Dihydroxyacetone phosphate + FADH2 in the cytosol. Glycerol-3-phosphate dehydrogenase (FAD) (EC 1.1.5.3, 1.1.99.5), encoded by k141_69_102. Rhea 31283, 31284; KEGG R00848; MetaNetX MNXR99875.
- Butanoyl-CoA <=> Isobutyryl-CoA in the cytosol. Isobutyryl-CoA mutase (EC 5.4.99.13), encoded by k141_40_99. Rhea 13141, 13142; KEGG R01181; MetaNetX MNXR100777.
- Myo-Inositol + NAD+ => 2-Inosose + H+ + NADH in the cytosol. Inositol 2-dehydrogenase (EC 1.1.1.18), encoded by k141_111_106. Rhea 16949, 16950; KEGG R01183; MetaNetX MNXR100842.
- Acetoacetate + Succinyl-CoA <=> Acetoacetyl-CoA + Succinate in the cytosol. 3-oxoacid CoA-transferase (Succinyl-CoA: acetoacetate) (EC 2.8.3.5), encoded by k141_102_11 and k141_102_12. Rhea 25480, 25481; KEGG R00410; MetaNetX MNXR102148.
- 2 H+ [periplasm] + Menaquinone 8 [cytosol] + Succinate [cytosol] => Fumarate [cytosol] + 2 H+ [cytosol] + Menaquinol 8 [cytosol]. Fumarate reductase / succinate dehydrogenase (irreversible) (periplasmic, membrane potential dissipating), encoded by k141_111_876. MetaNetX MNXR99638.
- ATP + Phosphate + Pyruvate => AMP + H+ + Phosphoenolpyruvate + Diphosphate in the cytosol. Pyruvate,phosphate dikinase. (EC 2.7.9.1), encoded by k141_153_161 or k141_40_31 or k141_66_142 or k141_66_168. Rhea 10756, 10757; KEGG R00206; MetaNetX MNXR103107.
- Vinylacetyl-CoA <=> Crotonoyl-CoA in the cytosol. Vinylacetyl-CoA Delta-isomerase (EC 5.3.3.3), no gene assigned. Rhea 10572, 10573; KEGG R03031; MetaNetX MNXR105181.

Genes: k141_42_75, k141_111_876, k141_69_102, k141_40_99, k141_111_106, k141_102_11, k141_102_12, k141_153_161, k141_40_31, k141_66_142, k141_66_168

Subsystem: Central Metabolism